Pathway: Metabolic pathways - Chryseobacterium bernardetii (part 4 of 6)
KEGG pathway cben01100
Organism: Chryseobacterium bernardetii (Prokaryotes > Bacteria > Bacteroidota > Chryseobacterium)
Derived from the reference map by orthology, which does not show that the pathway is active here.

[Assimilatory sulfate reduction, sulfate => H2S (module M00176, partly present)]
(3) 3'-Phosphoadenylyl sulfate <=> Sulfite. Thioredoxin + 3'-Phosphoadenylyl sulfate <=> Thioredoxin disulfide + Sulfite + Adenosine 3',5'-bisphosphate (R02021, EC 1.8.4.8). Catalysed by phosphoadenosine phosphosulfate reductase: EG339_18350.
(4) Sulfite <=> Hydrogen sulfide. Hydrogen sulfide + 3 NADP+ + 3 H2O <=> Sulfite + 3 NADPH + 3 H+ (R00858, EC 1.8.1.2). Catalysed by sulfite reductase (NADPH) flavoprotein alpha-component: EG339_18380; sulfite reductase (NADPH) hemoprotein beta-component: cysI (EG339_18385).

[Isoleucine biosynthesis, pyruvate => 2-oxobutanoate (module M00535, partly present)]
(1) Pyruvate <=> (R)-2-Methylmalate. Reaction R07399. No gene is listed for this step.
(2) (R)-2-Methylmalate <=> 2-Methylmaleate. (R)-2-Methylmalate <=> 2-Methylmaleate + H2O (R03896, EC 4.2.1.35). Catalysed by 3-isopropylmalate/(R)-2-methylmalate dehydratase large subunit: leuC; 3-isopropylmalate/(R)-2-methylmalate dehydratase small subunit: leuD.
(3) 2-Methylmaleate <=> D-erythro-3-Methylmalate. 2-Methylmaleate + H2O <=> D-erythro-3-Methylmalate (R03898, EC 4.2.1.35). Catalysed by 3-isopropylmalate/(R)-2-methylmalate dehydratase large subunit: leuC; 3-isopropylmalate/(R)-2-methylmalate dehydratase small subunit: leuD.
(4) D-erythro-3-Methylmalate <=> 2-Oxobutanoate. 2-Oxobutanoate + CO2 + NADH + H+ <=> D-erythro-3-Methylmalate + NAD+ (R00994, EC 1.1.1.85). Catalysed by 3-isopropylmalate dehydrogenase: leuB.

[Hydroxyproline degradation, trans-4-hydroxy-L-proline => 2-oxoglutarate (module M00948, partly present)]
(1) Hydroxyproline <=> cis-4-Hydroxy-D-proline (R03296, EC 5.1.1.8). Catalysed by 4-hydroxyproline epimerase: EG339_18310.
(2) cis-4-Hydroxy-D-proline <=> 1-Pyrroline-4-hydroxy-2-carboxylate. Reaction R11428. No gene is listed for this step.
(3) 1-Pyrroline-4-hydroxy-2-carboxylate <=> 2,5-Dioxopentanoate. 1-Pyrroline-4-hydroxy-2-carboxylate + H2O <=> 2,5-Dioxopentanoate + Ammonia (R02280, EC 3.5.4.22). Catalysed by 1-pyrroline-4-hydroxy-2-carboxylate deaminase: EG339_18300.
(4) 2,5-Dioxopentanoate <=> 2-Oxoglutarate. 2,5-Dioxopentanoate + NADP+ + H2O <=> 2-Oxoglutarate + NADPH + H+ (R00264, EC 1.2.1.26, 1.2.1.3). Catalysed by aldehyde dehydrogenase (NAD+): EG339_19210; 2,5-dioxopentanoate dehydrogenase: EG339_18305.

[Thiamine salvage pathway, HMP/HET => TMP (module M00899, partly present)]
(1) 5-(2-Hydroxyethyl)-4-methylthiazole <=> 4-Methyl-5-(2-phosphooxyethyl)thiazole. Reaction R04448. No gene is listed for this step.
(2) New starting compound: 4-Amino-5-hydroxymethyl-2-methylpyrimidine <=> 4-Amino-2-methyl-5-(phosphooxymethyl)pyrimidine. ATP + 4-Amino-5-hydroxymethyl-2-methylpyrimidine <=> ADP + 4-Amino-2-methyl-5-(phosphooxymethyl)pyrimidine (R03471, EC 2.7.1.49). Catalysed by hydroxymethylpyrimidine/phosphomethylpyrimidine kinase: EG339_04315.
(3) 4-Amino-2-methyl-5-(phosphooxymethyl)pyrimidine <=> 4-Amino-5-hydroxymethyl-2-methylpyrimidine diphosphate. Reaction R04509 (EG339_04315), as in step 7 of module M00127.
(4) 4-Amino-5-hydroxymethyl-2-methylpyrimidine diphosphate + 4-Methyl-5-(2-phosphooxyethyl)thiazole <=> Thiamin monophosphate. 4-Amino-5-hydroxymethyl-2-methylpyrimidine diphosphate + 4-Methyl-5-(2-phosphooxyethyl)thiazole <=> Diphosphate + Thiamin monophosphate (R03223, EC 2.5.1.3). Catalysed by thiamine-phosphate pyrophosphorylase: EG339_04310, EG339_04320.

[UDP-MurNAc biosynthesis, anhMurNAc => UDP-MurNAc (module M00996, partly present)]
(1) 1,6-Anhydro-N-acetyl-beta-muramate <=> N-Acetylmuramic acid 6-phosphate. ATP + 1,6-Anhydro-N-acetyl-beta-muramate + H2O <=> ADP + N-Acetylmuramic acid 6-phosphate (R12755, EC 2.7.1.170). Catalysed by anhydro-N-acetylmuramic acid kinase: EG339_22685.
(2) N-Acetylmuramic acid 6-phosphate <=> N-Acetylmuramate. Reaction R11785. No gene is listed for this step.
(3) N-Acetylmuramate <=> N-Acetylmuramic acid alpha-1-phosphate. N-Acetylmuramate + ATP <=> N-Acetylmuramic acid alpha-1-phosphate + ADP (R11024, EC 2.7.1.221). Catalysed by N-acetylmuramate 1-kinase: EG339_07005.
(4) N-Acetylmuramic acid alpha-1-phosphate <=> UDP-N-acetylmuramate. N-Acetylmuramic acid alpha-1-phosphate + UTP <=> UDP-N-acetylmuramate + Diphosphate (R11025, EC 2.7.7.99). Catalysed by N-acetyl-alpha-D-muramate 1-phosphate uridylyltransferase: EG339_06995.

[Serine biosynthesis, glycerate-3P => serine (module M00020, partly present)]
(1) 3-Phospho-D-glycerate <=> 3-Phosphonooxypyruvate. 3-Phospho-D-glycerate + NAD+ <=> 3-Phosphonooxypyruvate + NADH + H+ (R01513, EC 1.1.1.95). Catalysed by D-3-phosphoglycerate dehydrogenase / 2-oxoglutarate reductase: EG339_04240, EG339_14400, EG339_16450.
(2) 3-Phosphonooxypyruvate <=> O-Phospho-L-serine. O-Phospho-L-serine + 2-Oxoglutarate <=> 3-Phosphonooxypyruvate + L-Glutamate (R04173, EC 2.6.1.52). Catalysed by phosphoserine aminotransferase: serC (EG339_16455).
(3) O-Phospho-L-serine <=> L-Serine. Reaction R00582. No gene is listed for this step.

[Polyamine biosynthesis, arginine => agmatine => putrescine => spermidine (module M00133, partly present)]
(1) L-Arginine <=> Agmatine. L-Arginine <=> Agmatine + CO2 (R00566, EC 4.1.1.19). Catalysed by arginine decarboxylase: EG339_24070.
(2) Agmatine <=> Putrescine. Agmatine + H2O <=> Putrescine + Urea (R01157, EC 3.5.3.11). Catalysed by agmatinase: speB (EG339_24060).
(3) New starting compound: S-Adenosyl-L-methionine <=> S-Adenosylmethioninamine. Reaction R00178. No gene is listed for this step.
(4) S-Adenosylmethioninamine + Putrescine <=> Spermidine. Reaction R01920. No gene is listed for this step.

[Propanoyl-CoA metabolism, propanoyl-CoA => succinyl-CoA (module M00741, partly present)]
(1) Propanoyl-CoA <=> (S)-Methylmalonyl-CoA. Reaction R01859. No gene is listed for this step.
(2) (S)-Methylmalonyl-CoA <=> (R)-Methylmalonyl-CoA. (R)-Methylmalonyl-CoA <=> (S)-Methylmalonyl-CoA (R02765, EC 5.1.99.1). Catalysed by methylmalonyl-CoA/ethylmalonyl-CoA epimerase: mce (EG339_09400).
(3) (R)-Methylmalonyl-CoA <=> Succinyl-CoA (R00833, EC 5.4.99.2). Catalysed by methylmalonyl-CoA mutase: EG339_04605, EG339_19050.

[Glycogen degradation, glycogen => glucose-6P (module M00855, partly present)]
(1) Starch <=> D-Glucose 1-phosphate. Starch + Orthophosphate <=> Amylose + D-Glucose 1-phosphate (R02111, EC 2.4.1.1). Catalysed by glycogen phosphorylase: glgP (EG339_09925); 4-alpha-glucanotransferase: EG339_08290.
(2) D-Glucose 1-phosphate <=> D-Glucose 6-phosphate (R08639, EC 5.4.2.2). Catalysed by phosphoglucomutase: EG339_18810.

[Guanine ribonucleotide degradation, GMP => Urate (module M00959, partly present)]
(1) GMP <=> Guanosine. GMP + H2O <=> Guanosine + Orthophosphate (R01227, EC 3.1.3.5). Catalysed by 5'-nucleotidase: EG339_09850; 5'/3'-nucleotidase: surE.
(2) Guanosine <=> Guanine. Guanosine + Orthophosphate <=> Guanine + alpha-D-Ribose 1-phosphate (R02147, EC 2.4.2.1). Catalysed by purine-nucleoside phosphorylase: EG339_02230; purine-nucleoside phosphorylase: deoD.
(3) Guanine <=> Xanthine. Reaction R01676. No gene is listed for this step.
(4) Xanthine <=> Urate. Reaction R02103 or R02107. No gene is listed for this step.

[UDP-GalNAcA biosynthesis, UDP-GlcNAc => UDP-GalNAcA (module M01036, partly present)]
(1) UDP-N-acetyl-alpha-D-glucosamine <=> UDP-N-acetyl-2-amino-2-deoxy-D-glucuronate. UDP-N-acetyl-alpha-D-glucosamine + 2 NAD+ + H2O <=> UDP-N-acetyl-2-amino-2-deoxy-D-glucuronate + 2 NADH + 2 H+ (R00421, EC 1.1.1.136). Catalysed by UDP-N-acetyl-D-glucosamine/UDP-N-acetyl-D-galactosamine dehydrogenase: EG339_00010.
(2) UDP-N-acetyl-2-amino-2-deoxy-D-glucuronate <=> UDP-N-acetyl-D-galactosaminuronic acid. Reaction R08706. No gene is listed for this step.
(3) From the substrate of step 1: UDP-N-acetyl-alpha-D-glucosamine <=> UDP-N-acetyl-D-galactosamine. Reaction R00418. No gene is listed for this step.
(4) UDP-N-acetyl-D-galactosamine <=> UDP-N-acetyl-D-galactosaminuronic acid. UDP-N-acetyl-D-galactosamine + 2 NAD+ + H2O <=> UDP-N-acetyl-D-galactosaminuronic acid + 2 NADH + 2 H+ (R06894, EC 1.1.1.-). Catalysed by UDP-N-acetyl-D-glucosamine/UDP-N-acetyl-D-galactosamine dehydrogenase: EG339_00010.

[Zeaxanthin biosynthesis, lycopene => beta-carotene => zeaxanthin (module M01045, partly present)]
(1) Lycopene <=> gamma-Carotene. Reaction R05341. No gene is listed for this step.
(2) gamma-Carotene <=> beta-Carotene. Reaction R03824. No gene is listed for this step.
(3) beta-Carotene => beta-Cryptoxanthin. beta-Carotene + 2 Reduced ferredoxin + H+ + Oxygen <=> beta-Cryptoxanthin + 2 Oxidized ferredoxin + H2O (R07558, EC 1.14.15.24). Catalysed by beta-carotene 3-hydroxylase: EG339_20015.
(4) beta-Cryptoxanthin => Zeaxanthin. beta-Cryptoxanthin + 2 Reduced ferredoxin + H+ + Oxygen <=> Zeaxanthin + 2 Oxidized ferredoxin + H2O (R07559, EC 1.14.15.24). Catalysed by beta-carotene 3-hydroxylase: EG339_20015.

[Further reactions]
  (S)-3-Hydroxyhexadecanoyl-CoA <=> 3-Oxopalmitoyl-CoA. (S)-3-Hydroxyhexadecanoyl-CoA + NAD+ <=> 3-Oxopalmitoyl-CoA + NADH + H+ (R04737, EC 1.1.1.35). Catalysed by 3-hydroxyacyl-CoA dehydrogenase: EG339_17250.
  3-Oxopalmitoyl-CoA <=> Tetradecanoyl-CoA + Acetyl-CoA. Tetradecanoyl-CoA + Acetyl-CoA <=> CoA + 3-Oxopalmitoyl-CoA (R03991, EC 2.3.1.16). Catalysed by acetyl-CoA acyltransferase: EG339_17240.
  (S)-3-Hydroxytetradecanoyl-CoA <=> 3-Oxotetradecanoyl-CoA. (S)-3-Hydroxytetradecanoyl-CoA + NAD+ <=> 3-Oxotetradecanoyl-CoA + NADH (R04739, EC 1.1.1.35). Catalysed by 3-hydroxyacyl-CoA dehydrogenase: EG339_17250.
  3-Oxotetradecanoyl-CoA <=> Lauroyl-CoA + Acetyl-CoA. Lauroyl-CoA + Acetyl-CoA <=> CoA + 3-Oxotetradecanoyl-CoA (R03858, EC 2.3.1.16). Catalysed by acetyl-CoA acyltransferase: EG339_17240.
  (S)-3-Hydroxydodecanoyl-CoA <=> 3-Oxododecanoyl-CoA. (S)-3-Hydroxydodecanoyl-CoA + NAD+ <=> 3-Oxododecanoyl-CoA + NADH + H+ (R04741, EC 1.1.1.35). Catalysed by 3-hydroxyacyl-CoA dehydrogenase: EG339_17250.
  3-Oxododecanoyl-CoA <=> Decanoyl-CoA + Acetyl-CoA. Decanoyl-CoA + Acetyl-CoA <=> CoA + 3-Oxododecanoyl-CoA (R04742, EC 2.3.1.16). Catalysed by acetyl-CoA acyltransferase: EG339_17240.
  (S)-Hydroxydecanoyl-CoA <=> 3-Oxodecanoyl-CoA. (S)-Hydroxydecanoyl-CoA + NAD+ <=> 3-Oxodecanoyl-CoA + NADH + H+ (R04743, EC 1.1.1.35). Catalysed by 3-hydroxyacyl-CoA dehydrogenase: EG339_17250.
  3-Oxodecanoyl-CoA <=> Octanoyl-CoA + Acetyl-CoA. Octanoyl-CoA + Acetyl-CoA <=> CoA + 3-Oxodecanoyl-CoA (R03778, EC 2.3.1.16). Catalysed by acetyl-CoA acyltransferase: EG339_17240.
  (S)-3-Hydroxyoctanoyl-CoA <=> 3-Oxooctanoyl-CoA. (S)-3-Hydroxyoctanoyl-CoA + NAD+ <=> 3-Oxooctanoyl-CoA + NADH + H+ (R04745, EC 1.1.1.35). Catalysed by 3-hydroxyacyl-CoA dehydrogenase: EG339_17250.
  3-Oxooctanoyl-CoA <=> Hexanoyl-CoA + Acetyl-CoA. Hexanoyl-CoA + Acetyl-CoA <=> CoA + 3-Oxooctanoyl-CoA (R04747, EC 2.3.1.16). Catalysed by acetyl-CoA acyltransferase: EG339_17240.
  (S)-Hydroxyhexanoyl-CoA <=> 3-Oxohexanoyl-CoA. (S)-Hydroxyhexanoyl-CoA + NAD+ <=> 3-Oxohexanoyl-CoA + NADH + H+ (R04748, EC 1.1.1.35). Catalysed by 3-hydroxyacyl-CoA dehydrogenase: EG339_17250.
  3-Oxohexanoyl-CoA <=> Butanoyl-CoA + Acetyl-CoA. Acetyl-CoA + Butanoyl-CoA <=> CoA + 3-Oxohexanoyl-CoA (R01177, EC 2.3.1.16, 2.3.1.9). Catalysed by acetyl-CoA C-acetyltransferase: EG339_06720, EG339_16870, EG339_18985; acetyl-CoA acyltransferase: EG339_17240.
  Crotonoyl-CoA <=> (S)-3-Hydroxybutanoyl-CoA. (S)-3-Hydroxybutanoyl-CoA <=> Crotonoyl-CoA + H2O (R03026, EC 4.2.1.150). Catalysed by short-chain-enoyl-CoA hydratase: EG339_04205.
  (S)-3-Hydroxybutanoyl-CoA <=> Acetoacetyl-CoA. (S)-3-Hydroxybutanoyl-CoA + NAD+ <=> Acetoacetyl-CoA + NADH + H+ (R01975, EC 1.1.1.35). Catalysed by 3-hydroxyacyl-CoA dehydrogenase: EG339_17250.
  3-Oxo-OPC8-CoA <=> OPC6-CoA. OPC6-CoA + Acetyl-CoA <=> CoA + 3-Oxo-OPC8-CoA (R07891, EC 2.3.1.16). Catalysed by acetyl-CoA acyltransferase: EG339_17240.
  3-Oxo-OPC6-CoA <=> OPC4-CoA. OPC4-CoA + Acetyl-CoA <=> CoA + 3-Oxo-OPC6-CoA (R07895, EC 2.3.1.16). Catalysed by acetyl-CoA acyltransferase: EG339_17240.
  3-Oxo-OPC4-CoA <=> (+)-7-Isojasmonic acid CoA. (+)-7-Isojasmonic acid CoA + Acetyl-CoA <=> CoA + 3-Oxo-OPC4-CoA (R07899, EC 2.3.1.16). Catalysed by acetyl-CoA acyltransferase: EG339_17240.
  (2S)-Ethylmalonyl-CoA <=> (2R)-Ethylmalonyl-CoA (R09979, EC 5.1.99.1). Catalysed by methylmalonyl-CoA/ethylmalonyl-CoA epimerase: mce.
  2-Oxoglutarate <=> L-Glutamate. L-Glutamate + NADP+ + H2O <=> 2-Oxoglutarate + Ammonia + NADPH + H+ (R00248, EC 1.4.1.13, 1.4.1.4). Catalysed by glutamate dehydrogenase (NADP+): EG339_06200; glutamate synthase (NADPH) large chain: EG339_14215; glutamate synthase (NADPH) small chain: EG339_14220.
  D-Erythrose 4-phosphate + Glycerone phosphate <=> Sedoheptulose 1,7-bisphosphate. Sedoheptulose 1,7-bisphosphate <=> Glycerone phosphate + D-Erythrose 4-phosphate (R01829, EC 4.1.2.13). Catalysed by fructose-bisphosphate aldolase, class II: fbaA.
  5'-Methylthioadenosine <=> 5-Methylthio-D-ribose. 5'-Methylthioadenosine + H2O <=> Adenine + 5-Methylthio-D-ribose (R01401, EC 3.2.2.9). Catalysed by adenosylhomocysteine nucleosidase: EG339_18125.
  5-Oxopentanoate <=> Glutarate. 5-Oxopentanoate + NAD+ + H2O <=> Glutarate + NADH + H+ (R02401, EC 1.2.1.20). Catalysed by succinate-semialdehyde dehydrogenase / glutarate-semialdehyde dehydrogenase: EG339_03030.
  Glutaryl-CoA <=> Crotonoyl-CoA. Glutaryl-CoA + Electron-transferring flavoprotein <=> Crotonoyl-CoA + Reduced electron-transferring flavoprotein + CO2 (R02488, EC 1.3.8.6). Catalysed by glutaryl-CoA dehydrogenase: EG339_04480, EG339_16530.
  L-2-Aminoadipate 6-semialdehyde <=> L-2-Aminoadipate (R13037). Catalysed by L-aminoadipate-semialdehyde dehydrogenase: EG339_17405.
  Hydroxypyruvate <=> D-Glycerate. D-Glycerate + NAD+ <=> Hydroxypyruvate + NADH + H+ (R01388, EC 1.1.1.26). Catalysed by glyoxylate reductase: EG339_20465.
  2-Phosphoglycolate <=> Glycolate. 2-Phosphoglycolate + H2O <=> Glycolate + Orthophosphate (R01334, EC 3.1.3.18). Catalysed by phosphoglycolate phosphatase: EG339_19885.
  Uridine <=> alpha-D-Ribose 1-phosphate. Uridine + Orthophosphate <=> Uracil + alpha-D-Ribose 1-phosphate (R01876, EC 2.4.2.3). Catalysed by uridine phosphorylase: EG339_16610.
  2-Methoxy-6-all-trans-polyprenyl-1,4-benzoquinol <=> 5-Methoxy-2-methyl-3-(all-trans-polyprenyl)benzene-1,4-diol. S-Adenosyl-L-methionine + 2-Methoxy-6-all-trans-polyprenyl-1,4-benzoquinol <=> S-Adenosyl-L-homocysteine + 5-Methoxy-2-methyl-3-(all-trans-polyprenyl)benzene-1,4-diol (R09737, EC 2.1.1.201). Catalysed by demethylmenaquinone methyltransferase / 2-methoxy-6-polyprenyl-1,4-benzoquinol methylase: ubiE.
  D-Xylulose <=> D-Xylulose 5-phosphate. ATP + D-Xylulose <=> ADP + D-Xylulose 5-phosphate (R01639, EC 2.7.1.17). Catalysed by xylulokinase: EG339_15100.
  Cob(II)yrinate a,c diamide <=> Adenosyl cobyrinate a,c diamide. 2 ATP + 2 Cob(II)yrinate a,c diamide + [Reduced NADPH---hemoprotein reductase] <=> 2 Triphosphate + 2 Adenosyl cobyrinate a,c diamide + [Oxidized NADPH---hemoprotein reductase] (R12184, EC 2.5.1.17). Catalysed by cob(I)alamin adenosyltransferase: EG339_24085.
  Dimethylbenzimidazole <=> N1-(5-Phospho-alpha-D-ribosyl)-5,6-dimethylbenzimidazole. Nicotinate D-ribonucleotide + Dimethylbenzimidazole <=> Nicotinate + N1-(5-Phospho-alpha-D-ribosyl)-5,6-dimethylbenzimidazole + H+ (R04148, EC 2.4.2.21). Catalysed by nicotinate-nucleotide--dimethylbenzimidazole phosphoribosyltransferase: cobT (EG339_13185).
  N1-(5-Phospho-alpha-D-ribosyl)-5,6-dimethylbenzimidazole <=> alpha-Ribazole. N1-(5-Phospho-alpha-D-ribosyl)-5,6-dimethylbenzimidazole + H2O <=> alpha-Ribazole + Orthophosphate (R04594, EC 3.1.3.73). Catalysed by alpha-ribazole phosphatase: EG339_13195.
  Adenosine-GDP-cobinamide + alpha-Ribazole <=> Cobamide coenzyme. Cobamide coenzyme + GMP <=> Adenosine-GDP-cobinamide + alpha-Ribazole (R05223, EC 2.7.8.26). Catalysed by adenosylcobinamide-GDP ribazoletransferase: EG339_13190.
  4-Methylbenzyl alcohol <=> p-Tolualdehyde. 4-Methylbenzyl alcohol + NAD+ <=> p-Tolualdehyde + NADH + H+ (R05282, EC 1.1.1.90). Catalysed by aryl-alcohol dehydrogenase: EG339_01550.
  2-Methylbenzyl alcohol <=> 2-Methylbenzaldehyde. 2-Methylbenzyl alcohol + NAD+ <=> 2-Methylbenzaldehyde + NADH + H+ (R05348, EC 1.1.1.90). Catalysed by aryl-alcohol dehydrogenase: EG339_01550.
  3-Methylbenzyl alcohol <=> 3-Methylbenzaldehyde. 3-Methylbenzyl alcohol + NAD+ <=> 3-Methylbenzaldehyde + NADH + H+ (R05347, EC 1.1.1.90). Catalysed by aryl-alcohol dehydrogenase: EG339_01550.
  Coproporphyrin III <=> Fe-coproporphyrin III. Fe-coproporphyrin III + 2 H+ <=> Coproporphyrin III + Fe2+ (R11329, EC 4.99.1.9). Catalysed by protoporphyrin/coproporphyrin ferrochelatase: EG339_00890, EG339_19940.
  L-Leucine <=> 4-Methyl-2-oxopentanoate. L-Leucine + 2-Oxoglutarate <=> 4-Methyl-2-oxopentanoate + L-Glutamate (R01090, EC 2.6.1.42). Catalysed by branched-chain amino acid aminotransferase: ilvE, EG339_16400.
  4-Methyl-2-oxopentanoate + Thiamin diphosphate <=> 3-Methyl-1-hydroxybutyl-ThPP + CO2 (R07601, EC 1.2.4.4). Catalysed by 2-oxoisovalerate dehydrogenase E1 component: EG339_13625.
  3-Methyl-1-hydroxybutyl-ThPP + Enzyme N6-(lipoyl)lysine <=> [Dihydrolipoyllysine-residue (2-methylpropanoyl)transferase] S-(3-methylbutanoyl)dihydrolipoyllysine + Thiamin diphosphate (R07602, EC 1.2.4.4). Catalysed by 2-oxoisovalerate dehydrogenase E1 component: EG339_13625.
  3-Methylcrotonyl-CoA <=> 3-Methylglutaconyl-CoA. ATP + 3-Methylcrotonyl-CoA + HCO3- <=> ADP + Orthophosphate + 3-Methylglutaconyl-CoA (R04138, EC 6.4.1.4). Catalysed by 3-methylcrotonyl-CoA carboxylase beta subunit: EG339_08935.
  (S)-3-Hydroxy-3-methylglutaryl-CoA <=> Acetoacetate. (S)-3-Hydroxy-3-methylglutaryl-CoA <=> Acetyl-CoA + Acetoacetate (R01360, EC 4.1.3.4). Catalysed by hydroxymethylglutaryl-CoA lyase: EG339_05975.
  L-Galactose <=> L-Galactono-1,4-lactone. L-Galactose + NAD+ <=> L-Galactono-1,4-lactone + NADH + H+ (R07675, EC 1.1.1.122). Catalysed by D-threo-aldose 1-dehydrogenase: EG339_18240.
  Anthraniloyl-CoA <=> 2-Methylquinolin-4-ol. Anthraniloyl-CoA + 2 Malonyl-CoA <=> 2-Methylquinolin-4-ol + 3 CO2 + 3 CoA (R12049, EC 2.3.1.-). Catalysed by acyl carrier protein: EG339_03000, EG339_04025, EG339_04085, EG339_07185, EG339_22325.
  Indoleglycerol phosphate <=> Indole. Indoleglycerol phosphate <=> Indole + D-Glyceraldehyde 3-phosphate (R02340, EC 4.2.1.20). Catalysed by tryptophan synthase alpha chain: EG339_14145; tryptophan synthase beta chain: trpB.
  Nitrite <=> Nitric oxide. Nitric oxide + H2O + Ferricytochrome c <=> Nitrite + Ferrocytochrome c + H+ (R00783, EC 1.7.2.1). Catalysed by nitrite reductase (NO-forming): nirK (EG339_15515).
  Nitrite <=> Nitric oxide. Nitric oxide + H2O + Oxidized azurin <=> Nitrite + Reduced azurin + H+ (R00785, EC 1.7.2.1). Catalysed by nitrite reductase (NO-forming): nirK.
  Nitric oxide <=> Nitrous oxide. 2 Nitric oxide + 2 Ferrocytochrome c + 2 H+ <=> Nitrous oxide + 2 Ferricytochrome c + H2O (R00294, EC 1.7.2.5). Catalysed by nitric oxide reductase subunit B: EG339_15490.
  Acetate <=> Acetyl-CoA. ATP + Acetate + CoA <=> AMP + Diphosphate + Acetyl-CoA (R00235, EC 6.2.1.1). Catalysed by acetyl-CoA synthetase: acs (EG339_14850).
  L-Gulonate <=> L-Gulono-1,4-lactone. L-Gulono-1,4-lactone + H2O <=> L-Gulonate (R02933, EC 3.1.1.17). Catalysed by gluconolactonase: EG339_13835.
  5,10-Methylenetetrahydrofolate <=> 5-Methyltetrahydrofolate. 5-Methyltetrahydrofolate + NAD+ <=> 5,10-Methylenetetrahydrofolate + NADH + H+ (R07168, EC 1.5.1.54). Catalysed by methylenetetrahydrofolate reductase (NADH): metF (EG339_08235).
  2-Oxo-3-hydroxy-4-phosphobutanoate <=> O-Phospho-4-hydroxy-L-threonine. O-Phospho-4-hydroxy-L-threonine + 2-Oxoglutarate <=> 2-Oxo-3-hydroxy-4-phosphobutanoate + L-Glutamate (R05085, EC 2.6.1.52). Catalysed by phosphoserine aminotransferase: serC.
  3-Amino-2-oxopropyl phosphate <=> Pyridoxine phosphate. 3-Amino-2-oxopropyl phosphate + 1-Deoxy-D-xylulose 5-phosphate <=> Pyridoxine phosphate + Orthophosphate + 2 H2O (R05838, EC 2.6.99.2). Catalysed by pyridoxine 5-phosphate synthase: EG339_22865.
  Pyridoxine phosphate <=> Pyridoxal phosphate. Pyridoxine phosphate + Oxygen <=> Hydrogen peroxide + Pyridoxal phosphate (R00278, EC 1.4.3.5). Catalysed by pyridoxamine 5'-phosphate oxidase: pdxH (EG339_00350).
  D-Glyceraldehyde 3-phosphate <=> 3-Phospho-D-glycerate. D-Glyceraldehyde 3-phosphate + NADP+ + H2O <=> 3-Phospho-D-glycerate + NADPH + H+ (R01058, EC 1.2.1.9). Catalysed by glyceraldehyde-3-phosphate dehydrogenase (NADP+): EG339_20430.
  Thiamin monophosphate <=> Thiamine. Thiamin monophosphate + H2O <=> Thiamine + Orthophosphate (R02135, EC 3.1.3.1, 3.1.3.100). Catalysed by alkaline phosphatase: EG339_03725, EG339_18455; ribosome biogenesis GTPase / thiamine phosphate phosphatase: rsgA (EG339_16340).
  Thiamine <=> Thiamin diphosphate. ATP + Thiamine <=> AMP + Thiamin diphosphate (R00619, EC 2.7.6.2). Catalysed by thiamine pyrophosphokinase: EG339_24080.
  2-trans,6-trans-Farnesal <=> Farnesoic acid. 2-trans,6-trans-Farnesal + NAD+ + H2O <=> Farnesoic acid + NADH + H+ (R08146, EC 1.2.1.3). Catalysed by aldehyde dehydrogenase (NAD+): EG339_19210.
  Carbamoyl phosphate <=> N-Carbamoyl-L-aspartate. Carbamoyl phosphate + L-Aspartate <=> Orthophosphate + N-Carbamoyl-L-aspartate (R01397, EC 2.1.3.2). Catalysed by aspartate carbamoyltransferase catalytic subunit: EG339_14940.
  N-Carbamoyl-L-aspartate <=> (S)-Dihydroorotate. (S)-Dihydroorotate + H2O <=> N-Carbamoyl-L-aspartate (R01993, EC 3.5.2.3). Catalysed by dihydroorotase: EG339_08405.
  (S)-Dihydroorotate <=> Orotate. (S)-Dihydroorotate + Quinone <=> Orotate + Hydroquinone (R01868, EC 1.3.5.2). Catalysed by dihydroorotate dehydrogenase: EG339_06660.
  Orotate + 5-Phospho-alpha-D-ribose 1-diphosphate <=> Orotidine 5'-phosphate. Orotidine 5'-phosphate + Diphosphate <=> Orotate + 5-Phospho-alpha-D-ribose 1-diphosphate (R01870, EC 2.4.2.10). Catalysed by uridine monophosphate synthetase: EG339_01075.
  Orotidine 5'-phosphate <=> UMP. Orotidine 5'-phosphate <=> UMP + CO2 (R00965, EC 4.1.1.23). Catalysed by uridine monophosphate synthetase: EG339_01075.
  L-Threonine <=> 2-Oxobutanoate. L-Threonine <=> 2-Oxobutanoate + Ammonia (R00996, EC 4.3.1.19). Catalysed by threonine dehydratase: ilvA (EG339_13455).
  (Gal)1 (GlcNAc)2 (S)1 <=> (Gal)1 (GlcNAc)1 (S)1. G13074 + H2O <=> G01391 + N-Acetyl-D-glucosamine (R07809, EC 3.2.1.52). Catalysed by hexosaminidase: EG339_13940.
  (Gal)1 (GlcNAc)2 (S)2 <=> (Gal)1 (GlcNAc)1 (S)1. G13073 + H2O <=> G01391 + N-Acetyl-D-glucosamine 6-sulfate (R07810, EC 3.2.1.52). Catalysed by hexosaminidase: EG339_13940.
  S-Adenosyl-L-homocysteine <=> S-Ribosyl-L-homocysteine. S-Adenosyl-L-homocysteine + H2O <=> S-Ribosyl-L-homocysteine + Adenine (R00194, EC 3.2.2.9). Catalysed by adenosylhomocysteine nucleosidase: EG339_18125.
  L-Cystathionine <=> L-Cysteine. L-Cystathionine + H2O <=> L-Cysteine + Ammonia + 2-Oxobutanoate (R01001, EC 4.4.1.1). Catalysed by cystathionine gamma-lyase: EG339_23540.
  7,8-Dihydroneopterin 3'-triphosphate <=> 6-Pyruvoyltetrahydropterin. 7,8-Dihydroneopterin 3'-triphosphate <=> 6-Pyruvoyltetrahydropterin + Triphosphate (R04286, EC 4.2.3.12). Catalysed by 6-pyruvoyltetrahydropterin/6-carboxytetrahydropterin synthase: EG339_00570.
  (2R)-3-Sulfolactate <=> 3-Sulfopyruvate. (2R)-3-Sulfolactate + NAD+ <=> 3-Sulfopyruvate + NADH + H+ (R07136, EC 1.1.1.37). Catalysed by malate dehydrogenase: EG339_23635.
  N-Acetylornithine <=> L-Ornithine. N-Acetylornithine + H2O <=> Acetate + L-Ornithine (R00669, EC 3.5.1.16). Catalysed by acetylornithine deacetylase: EG339_14925.
  3-Dehydrosphinganine <=> Sphinganine. Sphinganine + NADP+ <=> 3-Dehydrosphinganine + NADPH + H+ (R02978, EC 1.1.1.102). Catalysed by 3-dehydrosphinganine reductase: EG339_00175, EG339_03740.
  5-Carboxymethyl-2-hydroxymuconate <=> 5-Carboxy-2-oxohept-3-enedioate (R04379, EC 5.3.3.10). Catalysed by 5-carboxymethyl-2-hydroxymuconate isomerase: EG339_02140.
  L-Ribulose 5-phosphate <=> D-Xylulose 5-phosphate (R05850, EC 5.1.3.4). Catalysed by L-ribulose-5-phosphate 4-epimerase: EG339_15230.
  D-Galacturonate <=> D-Tagaturonate (R01983, EC 5.3.1.12). Catalysed by glucuronate isomerase: EG339_15130.
  L-Serine <=> Pyruvate. L-Serine <=> Pyruvate + Ammonia (R00220, EC 4.3.1.17, 4.3.1.19). Catalysed by L-serine dehydratase: EG339_13260; threonine dehydratase: ilvA.
  3-Aminopropanal <=> beta-Alanine. 3-Aminopropanal + NAD+ + H2O <=> beta-Alanine + NADH + H+ (R00904, EC 1.2.1.3). Catalysed by aldehyde dehydrogenase (NAD+): EG339_19210.
  8-Amino-7-(carboxyamino)nonanoate <=> Dethiobiotin. 8-Amino-7-(carboxyamino)nonanoate + ATP <=> Dethiobiotin + ADP + Orthophosphate (R12934, EC 6.3.3.3). Catalysed by dethiobiotin synthetase: bioD.
  L-Glutamate + L-Cysteine <=> gamma-L-Glutamyl-L-cysteine. ATP + L-Glutamate + L-Cysteine <=> ADP + Orthophosphate + gamma-L-Glutamyl-L-cysteine (R00894, EC 6.3.2.2). Catalysed by glutamate---cysteine ligase / carboxylate-amine ligase: EG339_19300.
  UDP-2-acetamido-2-deoxy-alpha-D-ribo-hex-3-uluronate <=> UDP-2-acetamido-3-amino-2,3-dideoxy-alpha-D-glucuronate. UDP-2-acetamido-2-deoxy-alpha-D-ribo-hex-3-uluronate + L-Glutamate <=> UDP-2-acetamido-3-amino-2,3-dideoxy-alpha-D-glucuronate + 2-Oxoglutarate (R10141, EC 2.6.1.98). Catalysed by UDP-2-acetamido-2-deoxy-ribo-hexuluronate aminotransferase: EG339_14700.
  Decaprenol phosphate + UDP-N-acetyl-D-glucosamine <=> GlcNAc-pyrophosphoryldecaprenol. UDP-N-acetyl-D-glucosamine + Decaprenol phosphate <=> UMP + GlcNAc-pyrophosphoryldecaprenol (R12075, EC 2.7.8.35). Catalysed by UDP-GlcNAc:undecaprenyl-phosphate/decaprenyl-phosphate GlcNAc-1-phosphate transferase: EG339_03900.
  GlcNAc-pyrophosphoryldecaprenol + dTDP-L-rhamnose <=> Rhamnosyl-N-acetyl-glucosaminyl-decaprenyl diphosphate. dTDP-L-rhamnose + GlcNAc-pyrophosphoryldecaprenol <=> dTDP + Rhamnosyl-N-acetyl-glucosaminyl-decaprenyl diphosphate (R12077, EC 2.4.1.289). Catalysed by N-acetylglucosaminyl-diphospho-decaprenol L-rhamnosyltransferase: EG339_07250, EG339_07275.
  N4-Acetylaminobutanal <=> 4-Acetamidobutanoate. N4-Acetylaminobutanal + NAD+ + H2O <=> 4-Acetamidobutanoate + NADH + H+ (R05050, EC 1.2.1.3). Catalysed by aldehyde dehydrogenase (NAD+): EG339_19210.
  gamma-L-Glutamylputrescine <=> gamma-Glutamyl-gamma-aminobutyraldehyde. gamma-L-Glutamylputrescine + H2O + Oxygen <=> gamma-Glutamyl-gamma-aminobutyraldehyde + Ammonia + Hydrogen peroxide (R07415, EC 1.4.3.-). Catalysed by gamma-glutamylputrescine oxidase: EG339_13505.
  (S)-Malate <=> Pyruvate + CO2. (S)-Malate + NADP+ <=> Pyruvate + CO2 + NADPH + H+ (R00216, EC 1.1.1.40). Catalysed by malate dehydrogenase (oxaloacetate-decarboxylating)(NADP+): EG339_08790.
  1-Acyl-sn-glycerol 3-phosphate <=> Phosphatidate. Phosphatidate + CoA <=> 1-Acyl-sn-glycerol 3-phosphate + Acyl-CoA (R02241, EC 2.3.1.51). Catalysed by 1-acyl-sn-glycerol-3-phosphate acyltransferase: EG339_08770.
  alpha-Carotene <=> Zeinoxanthin. alpha-Carotene + 2 Reduced ferredoxin + H+ + Oxygen <=> Zeinoxanthin + 2 Oxidized ferredoxin + H2O (R07530, EC 1.14.15.24). Catalysed by beta-carotene 3-hydroxylase: EG339_20015.
  Canthaxanthin <=> Phoenicoxanthin. Canthaxanthin + 2 Reduced ferredoxin + H+ + Oxygen <=> Phoenicoxanthin + 2 Oxidized ferredoxin + H2O (R07568, EC 1.14.15.24). Catalysed by beta-carotene 3-hydroxylase: EG339_20015.
  Phoenicoxanthin <=> Astaxanthin. Phoenicoxanthin + 2 Reduced ferredoxin + H+ + Oxygen <=> Astaxanthin + 2 Oxidized ferredoxin + H2O (R07572, EC 1.14.15.24). Catalysed by beta-carotene 3-hydroxylase: EG339_20015.
  Prephenate <=> 3-(4-Hydroxyphenyl)pyruvate. Prephenate + NAD+ <=> 3-(4-Hydroxyphenyl)pyruvate + CO2 + NADH + H+ (R01728, EC 1.3.1.12). Catalysed by prephenate dehydrogenase: EG339_13280.
  Succinate semialdehyde <=> Succinate. Succinate semialdehyde + NAD+ + H2O <=> Succinate + NADH + H+ (R00713, EC 1.2.1.16). Catalysed by succinate-semialdehyde dehydrogenase / glutarate-semialdehyde dehydrogenase: EG339_03030.
  Succinate semialdehyde <=> Succinate. Succinate semialdehyde + NADP+ + H2O <=> Succinate + NADPH + H+ (R00714, EC 1.2.1.16, 1.2.1.79). Catalysed by succinate-semialdehyde dehydrogenase / glutarate-semialdehyde dehydrogenase: EG339_03030.
  alpha-D-Glucose 6-phosphate <=> D-Glucose 1-phosphate. D-Glucose 1-phosphate <=> alpha-D-Glucose 6-phosphate (R00959, EC 5.4.2.2). Catalysed by phosphoglucomutase: EG339_18810.
  Benzyl alcohol <=> Benzaldehyde. Benzyl alcohol + NAD+ <=> Benzaldehyde + NADH + H+ (R01763, EC 1.1.1.90). Catalysed by aryl-alcohol dehydrogenase: EG339_01550.
  L-Arogenate <=> L-Phenylalanine. L-Arogenate <=> L-Phenylalanine + H2O + CO2 (R00691, EC 4.2.1.51). Catalysed by prephenate dehydratase: pheA.
  L-Glutamate 5-semialdehyde <=> L-Glutamate. L-Glutamate 5-semialdehyde + NADP+ + H2O <=> L-Glutamate + NADPH + H+ (R13148, EC 1.2.1.88). Catalysed by 1-pyrroline-5-carboxylate dehydrogenase: pruA (EG339_22550).
  UDP-alpha-D-galactose <=> UDP-alpha-D-galactofuranose (R00505, EC 5.4.99.9). Catalysed by UDP-galactopyranose mutase: glf (EG339_24330).
  Hexadecanoic acid <=> Palmitoyl-CoA. ATP + Hexadecanoic acid + CoA <=> AMP + Palmitoyl-CoA + Diphosphate (R01280, EC 6.2.1.3). Catalysed by long-chain-fatty-acid---CoA ligase: EG339_13675, EG339_22835.
  Ubiquinone + NADH + H+ => Ubiquinol + NAD+. Ubiquinone + NADH + H+ + 4 H+ <=> Ubiquinol + NAD+ + 4 H+ (R11945, EC 7.1.1.2). Catalysed by NADH-quinone oxidoreductase subunit A: EG339_09345; NADH-quinone oxidoreductase subunit B: EG339_09340; NADH-quinone oxidoreductase subunit D: nuoD (EG339_09330); NADH-quinone oxidoreductase subunit E: EG339_09325; NADH-quinone oxidoreductase subunit F: nuoF (EG339_09320); NADH-quinone oxidoreductase subunit G: EG339_09310; NADH-quinone oxidoreductase subunit H: nuoH (EG339_09305); NADH-quinone oxidoreductase subunit I: EG339_09300; NADH-quinone oxidoreductase subunit J: EG339_09295; NADH-quinone oxidoreductase subunit K: nuoK (EG339_09290); NADH-quinone oxidoreductase subunit L: EG339_09285; NADH-quinone oxidoreductase subunit M: EG339_09280.
  D-Ribose 5-phosphate <=> 5-Phospho-alpha-D-ribose 1-diphosphate. ATP + D-Ribose 5-phosphate <=> AMP + 5-Phospho-alpha-D-ribose 1-diphosphate (R01049, EC 2.7.6.1). Catalysed by ribose-phosphate pyrophosphokinase: EG339_06375.
  2-Oxoadipate <=> Glutaryl-CoA. 2-Oxoadipate + CoA + NAD+ <=> Glutaryl-CoA + CO2 + NADH + H+ (R01933, EC 1.2.1.-). Catalysed by dihydrolipoyl dehydrogenase: lpdA; 2-oxoglutarate dehydrogenase E2 component (dihydrolipoamide succinyltransferase): EG339_19150, odhB.
  Cadaverine <=> N-Hydroxycadaverine. Cadaverine + FADH2 + Oxygen <=> N-Hydroxycadaverine + FAD + H2O (R13598, EC 1.14.13.-). Catalysed by putrescine/cadaverine/1,3-diaminopropane N-hydroxylase: EG339_09165.
  Malonyl-[acyl-carrier protein] + Hexadecanoyl-[acp] <=> 3-Oxostearoyl-[acp]. Hexadecanoyl-[acp] + Malonyl-[acyl-carrier protein] <=> 3-Oxostearoyl-[acp] + Acyl-carrier protein + CO2 (R07762, EC 2.3.1.179, 2.3.1.41). Catalysed by 3-oxoacyl-[acyl-carrier-protein] synthase I: EG339_04090; 3-oxoacyl-[acyl-carrier-protein] synthase II: fabF, EG339_04030.
  3-Oxostearoyl-[acp] <=> (3R)-3-Hydroxyoctadecanoyl-[acyl-carrier protein]. 3-Oxostearoyl-[acp] + NADPH + H+ <=> (3R)-3-Hydroxyoctadecanoyl-[acyl-carrier protein] + NADP+ (R07763, EC 1.1.1.100). Catalysed by 3-oxoacyl-[acyl-carrier protein] reductase: fabG, EG339_15475, EG339_20120.
  (3R)-3-Hydroxyoctadecanoyl-[acyl-carrier protein] <=> (2E)-Octadecenoyl-[acp]. (3R)-3-Hydroxyoctadecanoyl-[acyl-carrier protein] <=> (2E)-Octadecenoyl-[acp] + H2O (R07764, EC 2.3.1.-, 4.2.1.-). Catalysed by 3-hydroxyacyl-[acyl-carrier-protein] dehydratase: EG339_04055.
  (2E)-Octadecenoyl-[acp] <=> Octadecanoyl-[acyl-carrier protein]. (2E)-Octadecenoyl-[acp] + NADH + H+ <=> Octadecanoyl-[acyl-carrier protein] + NAD+ (R07765, EC 1.3.1.9). Catalysed by enoyl-[acyl-carrier protein] reductase I: EG339_16580; enoyl-[acyl-carrier protein] reductase II: EG339_12760.
  Retinol <=> Retinal. Retinol + NAD+ <=> Retinal + NADH + H+ (R02124, EC 1.1.1.1). Catalysed by alcohol dehydrogenase, propanol-preferring: adhP (EG339_23275).
  Links beta-Carotene and Zeaxanthin. beta-Carotene + 4 Reduced ferredoxin + 2 H+ + 2 Oxygen <=> Zeaxanthin + 4 Oxidized ferredoxin + 2 H2O (R09747, EC 1.14.15.24). Catalysed by beta-carotene 3-hydroxylase: EG339_20015.
  CoA <=> Acyl-carrier protein. CoA + Apo-[acyl-carrier protein] <=> Adenosine 3',5'-bisphosphate + Acyl-carrier protein (R01625, EC 2.7.8.-). Catalysed by 4'-phosphopantetheinyl transferase: EG339_22735.
  Acyl-carrier protein <=> Pantetheine 4'-phosphate. Acyl-carrier protein + H2O <=> Pantetheine 4'-phosphate + Apo-[acyl-carrier protein] (R01623, EC 3.1.4.14). Catalysed by acyl carrier protein phosphodiesterase: EG339_01980.
  Hexadecanoyl-[acp] <=> Hexadecenoyl-[acyl-carrier protein]. Hexadecanoyl-[acp] + 2 Reduced ferredoxin + Oxygen + 2 H+ <=> Hexadecenoyl-[acyl-carrier protein] + 2 Oxidized ferredoxin + 2 H2O (R08161, EC 1.14.19.2). Catalysed by acyl-[acyl-carrier protein] desaturase: EG339_16675.
